KBase model GCF_000376545.2: Sulfur metabolism
Organism: Tritonibacter mobilis F1926
4 reactions and 3 genes.
The model file names no subsystems; reactions are grouped by the subsystem or pathway that their identifiers have in BiGG, VMH, KEGG or MetaCyc, so a group may be only a fragment of its pathway.

1. AMP,sulfite:thioredoxin-disulfide oxidoreductase(adenosine-5'-phosphosulfate-forming) (rxn05256_c0), EC 1.8.4.10
   APS + trdrd → AMP + H+ + Sulfite + trdox  (cytosol)
   Genes: K529_RS05390

2. hydrogen-sulfide:NADP+ oxidoreductase (rxn00623_c0), EC 1.8.1.2, 1.8.2.2
   3 H2O + 3 NADP + H2S ⇌ 3 NADPH + 3 H+ + Sulfite  (cytosol)
   Genes: K529_RS05395

3. adenosine 3',5'-bisphosphate,sulfite:oxidized-thioredoxin oxidoreductase (3'-phosphoadenosine-5'-phosphosulfate -forming) (rxn05239_c0), EC 1.8.4.8
   3-phosphoadenylylsulfate + trdrd → Adenosine 3-5-bisphosphate + H+ + Sulfite + trdox  (cytosol)
   Genes: K529_RS05390

4. FMNH2-dependent monooxygenase (methanesulfonate) (rxn08468_c0), EC 1.14.14.34
   O2 + FMNH2 + methanesulfonate → H2O + FMN + Formaldehyde + H+ + Sulfite  (cytosol)
   Genes: K529_RS22060

Genes: K529_RS05390, K529_RS22060, K529_RS05395